One subsystem of AGORA2 Escherichia coli KTE34, a genome-scale metabolic model of Escherichia coli KTE34, version 2.01: 21 reactions and 14 genes.

1. adenosylcobinamide amidohydrolase, EC 3.5.1.90
   adenosyl-cobyric acid + 1-Aminopropan-2-ol ⇌ Adenosyl cobinamide + Water  (cytosol)
   Genes: WP_001300506.1

2. Adenosyl cobinamide kinase, EC 2.7.1.156
   Adenosyl cobinamide + ATP → Adenosyl cobinamide phosphate + ADP + proton  (cytosol)
   Genes: WEY_RS12440 or (WP_000951855.1 or WEY_RS20365)

3. Adenosyl cobinamide phosphate guanyltransferase, EC 2.7.1.156
   Adenosyl cobinamide phosphate + GTP + proton → Adenosine-GDP-cobinamide + Diphosphate  (cytosol)
   Genes: 1169352.3.2258_35.peg

4. Adenosylcobalamin 5-phosphate synthase, EC 3.1.3.73
   Adenosine-GDP-cobinamide + N1-(alpha-D-ribosyl)-5,6-dimethylbenzimidazole → Adenosylcobalamin + GMP + proton  (cytosol)
   Genes: 1169352.3.2257_37.peg

5. cob(I)alamin adenosyltransferase, EC 2.5.1.17
   ATP + Cob(I)alamin + proton ⇌ Adenosylcobalamin + triphosphate(5-)  (cytosol)

6. Cobinamide adenyltransferase, EC 2.5.1.17
   ATP + Cobinamide + proton ⇌ Adenosyl cobinamide + triphosphate(5-)  (cytosol)
   Genes: WEY_RS16380

7. Adenosyl cobinamide kinase (GTP), EC 2.7.1.156
   Adenosyl cobinamide + GTP → Adenosyl cobinamide phosphate + GDP + proton  (cytosol)
   Genes: WEY_RS12440 or (WP_000951855.1 or WEY_RS20365)

8. adenosylcobinamide-phosphate synthase, EC 6.3.1.10
   adenosyl-cobyric acid + 1-Aminopropan-2-ol + ATP → Adenosyl cobinamide + ADP + proton + hydrogenphosphate  (cytosol)
   Genes: 1169352.3.2610.peg

9. adenosylcobinamide-phosphate synthase, EC 6.3.1.10
   adenosyl-cobyric acid + D-1-Aminopropan-2-ol O-phosphate + ATP → Adenosyl cobinamide phosphate + ADP + proton + hydrogenphosphate  (cytosol)
   Genes: 1169352.3.2610.peg

10. precorrin-4 C11-methyltransferase, EC 2.1.1.133
   S-Adenosyl-L-methionine + cobalt-precorrin 4 → S-Adenosyl-L-homocysteine + cobalt-precorrin 5 + proton  (cytosol)

11. S adenosyl L methionine precorrin 1 C methyltransferase
   S-Adenosyl-L-methionine + Precorrin 1 ⇌ S-Adenosyl-L-homocysteine + dihydrosirohydrochlorin  (cytosol)
   Genes: WEY_RS03390

12. S adenosyl L methionine uroporphyrinogen III C methyltransferase
   S-Adenosyl-L-methionine + Uroporphyrinogen III ⇌ S-Adenosyl-L-homocysteine + proton + Precorrin 1  (cytosol)
   Genes: WEY_RS03390

13. sirohydrochlorin dehydrogenase (NAD), EC 1.3.1.76, 2.1.1.107
   dihydrosirohydrochlorin + Nicotinamide adenine dinucleotide → proton + Nicotinamide adenine dinucleotide - reduced + sirohydrochlorin  (cytosol)
   Genes: 1169352.3.4236_1_2.peg or 1169352.3.4236_1_2.peg

14. sirohydrochlorin ferrochelatase, EC 2.1.1.107, 1.3.1.76, 4.99.1.4
   Fe2+ + sirohydrochlorin → 3 proton + Siroheme  (cytosol)
   Genes: WEY_RS03390

15. precorrin-5 C1-methyltransferase, EC 2.1.1.-
   S-Adenosyl-L-methionine + cobalt-precorrin 5 + Water → Acetaldehyde + S-Adenosyl-L-homocysteine + cobalt-precorrin 6 + proton  (cytosol)

16. Oxygen Independent coproporphyrinogen-III oxidase, EC 1.3.99.22
   2 S-Adenosyl-L-methionine + Coproporphyrinogen III → 2 Carbon dioxide + 2 5-Deoxyadenosine + 2 L-methionine + Protoporphyrinogen IX  (cytosol)
   Genes: WEY_RS00710

17. protoporphyrinogen oxidase (anaerobic), EC 1.3.3.4
   3 Fumarate + Protoporphyrinogen IX → Protoporphyrin + 3 Succinate  (cytosol)
   Genes: WEY_RS00770

18. cob(II)yrinic acid a,c-diamide reductase, EC 1.16.8.1
   2 Cob(II)yrinate a,c diamide + Nicotinamide adenine dinucleotide - reduced → 2 Cob(I)yrinate a,c diamide + proton + Nicotinamide adenine dinucleotide  (cytosol)

19. cob(I)yrinic acid a,c-diamide adenosyltransferase, EC 2.5.1.17
   ATP + Cob(I)yrinate a,c diamide + proton → Adenosyl cobyrinate diamide + triphosphate(5-)  (cytosol)
   Genes: 1169352.3.1415_31.peg

20. L threonine kinase, EC 2.7.1.177
   ATP + L-threonine → ADP + proton + L-Threonine O-3-phosphate  (cytosol)

21. alpha-ribazole 5-phosphate phosphatase, EC 3.1.3.-
   N1-(5-Phospho-alpha-D-ribosyl)-5,6-dimethylbenzimidazole + Water → hydrogenphosphate + N1-(alpha-D-ribosyl)-5,6-dimethylbenzimidazole  (cytosol)
   Genes: WEY_RS18035

Subsystem: Vitamin B12 metabolism